AGORA2 Acinetobacter baumannii SDF: Transport, periplasmatic (part 1 of 2)
Organism: Acinetobacter baumannii SDF
270 reactions.

reaction | equation | compartment | EC | gene rule | PMID
2HYOXPLACtex: 2-Hydroxyphenylacetate diffusion extracellular to periplasm | 2-Hydroxyphenylacetate [extracellular space] <-> 2-Hydroxyphenylacetate [periplasm] | several | - | - | -
2HYOXPLACt2rpp: 2-Hydroxyphenylacetate transport in via proton symport reversible, periplasmatic | 2-Hydroxyphenylacetate [periplasm] + H+ [periplasm] <-> 2-Hydroxyphenylacetate [cytosol] + H+ [cytosol] | several | - | - | -
4ABUTtex: 4-Aminobutanoate diffusion extracellular to periplasm | 4-Aminobutanoate [extracellular space] <-> 4-Aminobutanoate [periplasm] | several | - | - | -
ABUTt2rpp: Transport of 4-Aminobutyrate  via Proton Symport, Reversible, periplasmatic | 4-Aminobutanoate [periplasm] + H+ [periplasm] <-> 4-Aminobutanoate [cytosol] + H+ [cytosol] | several | - | - | -
4HPHACtex: 4-hydroxyphenylacetate diffusion extracellular to periplasm | 4-hydroxyphenylacetate [extracellular space] <-> 4-hydroxyphenylacetate [periplasm] | several | - | - | -
HPACt2rpp: hydroxyphenylacetate transport in via proton symporter, periplasmatic | 4-hydroxyphenylacetate [periplasm] + H+ [periplasm] <-> 4-hydroxyphenylacetate [cytosol] + H+ [cytosol] | several | - | - | -
7A_CZPtex: 7-Aminoclonazepam diffusion extracellular to periplasm | 7-Aminoclonazepam [extracellular space] <-> 7-Aminoclonazepam [periplasm] | several | - | - | -
t7ACZPpp: 7-Aminoclonazepam transport, reversible, hypothetical reaction, periplasmatic | 7-Aminoclonazepam [periplasm] <-> 7-Aminoclonazepam [cytosol] | several | - | - | -
ACALDtex: acetaldehyde diffusion extracellular to periplasm | Acetaldehyde [extracellular space] <-> Acetaldehyde [periplasm] | several | - | - | -
ACALDtpp: Acetaldehyde Reversible Transport, periplasmatic | Acetaldehyde [periplasm] <-> Acetaldehyde [cytosol] | several | - | - | -
ADEtex: Adenine diffusion extracellular to periplasm | Adenine [extracellular space] <-> Adenine [periplasm] | several | - | - | -
ADOCBLtex: Adenosylcobalamin diffusion extracellular to periplasm | Adenosylcobalamin [extracellular space] <-> Adenosylcobalamin [periplasm] | several | - | - | -
ADOCBLabcpp: Adenosylcobalamin transport via ABC system, periplasmatic | Adenosylcobalamin [periplasm] + ATP [cytosol] + H2O [cytosol] -> Adenosylcobalamin [cytosol] + ADP [cytosol] + H+ [cytosol] + phosphate [cytosol] | several | - | - | -
AKGtex: 2-Oxoglutarate diffusion extracellular to periplasm | 2-Oxoglutarate [extracellular space] <-> 2-Oxoglutarate [periplasm] | several | - | - | -
AKGt2rpp: 2-oxoglutarate reversible transport via symport, periplasmatic | 2-Oxoglutarate [periplasm] + H+ [periplasm] <-> 2-Oxoglutarate [cytosol] + H+ [cytosol] | several | - | - | -
ALAASPtex: L-alanyl-L-aspartate diffusion extracellular to periplasm | L-alanyl-L-aspartate [extracellular space] <-> L-alanyl-L-aspartate [periplasm] | several | - | - | -
ALAASPabcpp: L-alanyl-L-aspartate transport via ABC system, periplasmatic | L-alanyl-L-aspartate [periplasm] + ATP [cytosol] + H2O [cytosol] -> ADP [cytosol] + L-alanyl-L-aspartate [cytosol] + H+ [cytosol] + phosphate [cytosol] | several | - | - | -
ALAGLNtex: L-alanyl-L-glutamine diffusion extracellular to periplasm | L-alanyl-L-glutamine [extracellular space] <-> L-alanyl-L-glutamine [periplasm] | several | - | - | -
ALAGLNabcpp: L-alanyl-L-glutamine transport via ABC system, periplasmatic | L-alanyl-L-glutamine [periplasm] + ATP [cytosol] + H2O [cytosol] -> ADP [cytosol] + L-alanyl-L-glutamine [cytosol] + H+ [cytosol] + phosphate [cytosol] | several | - | - | -
ALAGLUtex: L-alanyl-L-glutamate diffusion extracellular to periplasm | L-alanyl-L-glutamate [extracellular space] <-> L-alanyl-L-glutamate [periplasm] | several | - | - | -
ALAGLUabcpp: L-alanyl-L-glutamate transport via ABC system, periplasmatic | L-alanyl-L-glutamate [periplasm] + ATP [cytosol] + H2O [cytosol] -> ADP [cytosol] + L-alanyl-L-glutamate [cytosol] + H+ [cytosol] + phosphate [cytosol] | several | - | - | -
ALAGLYtex: L-alanylglycine diffusion extracellular to periplasm | L-alanylglycine [extracellular space] <-> L-alanylglycine [periplasm] | several | - | - | -
ALAGLYabcpp: L-alanylglycine transport via ABC system, periplasmatic | L-alanylglycine [periplasm] + ATP [cytosol] + H2O [cytosol] -> ADP [cytosol] + L-alanylglycine [cytosol] + H+ [cytosol] + phosphate [cytosol] | several | - | - | -
ALAHIStex: L-alanyl-L-histidine diffusion extracellular to periplasm | L-alanyl-L-histidine [extracellular space] <-> L-alanyl-L-histidine [periplasm] | several | - | - | -
ALAHISabcpp: L-alanyl-L-histidine transport via ABC system, periplasmatic | L-alanyl-L-histidine [periplasm] + ATP [cytosol] + H2O [cytosol] -> ADP [cytosol] + L-alanyl-L-histidine [cytosol] + H+ [cytosol] + phosphate [cytosol] | several | - | - | -
ALALEUtex: L-alanyl-L-leucine diffusion extracellular to periplasm | L-alanyl-L-leucine [extracellular space] <-> L-alanyl-L-leucine [periplasm] | several | - | - | -
ALALEUabcpp: L-alanyl-L-leucine transport via ABC system, periplasmatic | L-alanyl-L-leucine [periplasm] + ATP [cytosol] + H2O [cytosol] -> ADP [cytosol] + L-alanyl-L-leucine [cytosol] + H+ [cytosol] + phosphate [cytosol] | several | - | - | -
ALATHRtex: L-alanyl-L-threonine diffusion extracellular to periplasm | L-alanyl-L-threonine [extracellular space] <-> L-alanyl-L-threonine [periplasm] | several | - | - | -
ALATHRabcpp: L-alanyl-L-threonine transport via ABC system, periplasmatic | L-alanyl-L-threonine [periplasm] + ATP [cytosol] + H2O [cytosol] -> ADP [cytosol] + L-alanyl-L-threonine [cytosol] + H+ [cytosol] + phosphate [cytosol] | several | - | - | -
ALA_Dtex: D-alanine diffusion extracellular to periplasm | D-alanine [extracellular space] <-> D-alanine [periplasm] | several | - | - | -
DALAt2rpp: D-Alanine Transport via Proton Symport, periplasmatic | D-alanine [periplasm] + H+ [periplasm] <-> D-alanine [cytosol] + H+ [cytosol] | several | - | - | -
ALA_Ltex: L-alanine diffusion extracellular to periplasm | L-alanine [extracellular space] <-> L-alanine [periplasm] | several | - | - | -
ALAPAT4tepp: Transport of Alanine via Pat4, periplasmatic | L-alanine [periplasm] <-> L-alanine [cytosol] | several | - | - | -
ALAt2pp: L-alanine transport in via proton symport, periplasmatic | L-alanine [periplasm] + H+ [periplasm] -> L-alanine [cytosol] + H+ [cytosol] | several | - | - | -
ALAt4pp: Alanine-Sodium Symporter, periplasmatic | L-alanine [periplasm] + Sodium [periplasm] -> L-alanine [cytosol] + Sodium [cytosol] | several | - | - | -
ALLTNtex: Allantoin diffusion extracellular to periplasm | Allantoin [extracellular space] <-> Allantoin [periplasm] | several | - | - | -
ALLTNt2rpp: Allatoin transport in via proton symport, periplasmatic | Allantoin [periplasm] + H+ [periplasm] <-> Allantoin [cytosol] + H+ [cytosol] | several | - | - | -
ANZPtex: 7-Amino Nitrozepam diffusion extracellular to periplasm | 7-Amino Nitrozepam [extracellular space] <-> 7-Amino Nitrozepam [periplasm] | several | - | - | -
tANZPpp: 7-Amino Nitrozepam transport, reversible, hypothetical reaction, periplasmatic | 7-Amino Nitrozepam [periplasm] <-> 7-Amino Nitrozepam [cytosol] | several | - | - | -
ARG_Ltex: L-arginine diffusion extracellular to periplasm | L-arginine [extracellular space] <-> L-arginine [periplasm] | several | - | - | -
ARGt2rpp: L-arganine reversible transport via proton symport, periplasmatic | L-arginine [periplasm] + H+ [periplasm] <-> L-arginine [cytosol] + H+ [cytosol] | several | - | - | -
ASP_Ltex: L-aspartate diffusion extracellular to periplasm | L-aspartate [extracellular space] <-> L-aspartate [periplasm] | several | - | - | -
ASPt2_2ipp: Aspartate transport via proton symport (2 H) irreversible, periplasmatic | L-aspartate [periplasm] + 2 H+ [periplasm] -> L-aspartate [cytosol] + 2 H+ [cytosol] | several | - | - | -
ASPt2rpp: L-aspartate reversible transport via proton symport, periplasmatic | L-aspartate [periplasm] + H+ [periplasm] <-> L-aspartate [cytosol] + H+ [cytosol] | several | - | - | -
BUTSO3tex: butanesulfonate diffusion extracellular to periplasm | butanesulfonate [extracellular space] <-> butanesulfonate [periplasm] | several | - | - | -
BUTSO3abcpp: butanesulfonate transport via ABC system, periplasmatic | ATP [cytosol] + butanesulfonate [periplasm] + H2O [cytosol] -> ADP [cytosol] + butanesulfonate [cytosol] + H+ [cytosol] + phosphate [cytosol] | several | - | - | -
CA2tex: calcium(2+) diffusion extracellular to periplasm | calcium(2+) [extracellular space] <-> calcium(2+) [periplasm] | several | 3.6.3.8 | - | -
CAt4ipp: Calcium transport via proton antiport, irreversible, periplasmatic | calcium(2+) [periplasm] + H+ [cytosol] -> calcium(2+) [cytosol] + H+ [periplasm] | several | - | - | -
CBL1tex: Cob(I)alamin diffusion extracellular to periplasm | Cob(I)alamin [extracellular space] <-> Cob(I)alamin [periplasm] | several | - | - | -
CBL1abcpp: Cob(1)alamin transport via ABC system, periplasmatic | ATP [cytosol] + Cob(I)alamin [periplasm] + H2O [cytosol] -> ADP [cytosol] + Cob(I)alamin [cytosol] + H+ [cytosol] + phosphate [cytosol] | several | 3.6.3.33 | - | -
CBL2tex: Cob(II)alamin diffusion extracellular to periplasm | Cob(II)alamin [extracellular space] <-> Cob(II)alamin [periplasm] | several | - | - | -
CBL2abcpp: Cob(II)alamin transport via ABC system, periplasmatic | ATP [cytosol] + Cob(II)alamin [periplasm] + H2O [cytosol] -> ADP [cytosol] + Cob(II)alamin [cytosol] + H+ [cytosol] + phosphate [cytosol] | several | - | - | -
CD2abc1pp: cadmium transport out via ABC system, periplasmatic | ATP [cytosol] + Cadmium [cytosol] + H2O [cytosol] -> ADP [cytosol] + Cadmium [periplasm] + H+ [cytosol] + phosphate [cytosol] | several | - | - | -
CD2t6rpp: cadmium transport out via antiport, reversible, periplasmatic | Cadmium [cytosol] + H+ [periplasm] + potassium [periplasm] <-> Cadmium [periplasm] + H+ [cytosol] + potassium [cytosol] | several | - | - | -
CD2tex: Cadmium diffusion extracellular to periplasm | Cadmium [extracellular space] <-> Cadmium [periplasm] | several | - | - | -
Kt1rpp: potassium transport via uniport reversible (facilitated diffusion), periplasmatic | potassium [periplasm] <-> potassium [cytosol] | several | - | - | -
Kt3pp: potassium proton antiporter irreversible, periplasmatic | H+ [periplasm] + potassium [cytosol] -> H+ [cytosol] + potassium [periplasm] | several | - | - | -
Ktex: potassium diffusion extracellular to periplasm | potassium [extracellular space] <-> potassium [periplasm] | several | - | - | -
ZN2t4pp: ZN2t4, periplasmatic | H+ [periplasm] + potassium [periplasm] + Zinc [cytosol] <-> H+ [cytosol] + potassium [cytosol] + Zinc [periplasm] | several | - | - | -
ZN2tex: Zinc diffusion extracellular to periplasm | Zinc [extracellular space] <-> Zinc [periplasm] | several | - | - | -
ZNabcpp: zinc transport via ABC system, periplasmatic | ATP [cytosol] + H2O [cytosol] + Zinc [periplasm] -> ADP [cytosol] + H+ [cytosol] + phosphate [cytosol] + Zinc [cytosol] | several | 3.6.3.5 | - | -
CGLYtex: L-cysteinylglycine diffusion extracellular to periplasm | L-cysteinylglycine [extracellular space] <-> L-cysteinylglycine [periplasm] | several | - | - | -
CGLYabcpp: L-cysteinylglycine transport via ABC system, periplasmatic | ATP [cytosol] + L-cysteinylglycine [periplasm] + H2O [cytosol] -> ADP [cytosol] + L-cysteinylglycine [cytosol] + H+ [cytosol] + phosphate [cytosol] | several | - | - | -
CHLPHNCLtex: Chloramphenicol diffusion extracellular to periplasm | Chloramphenicol [extracellular space] <-> Chloramphenicol [periplasm] | several | - | - | -
tCAPpp: Chloramphenicol transport, reversible, hypothetical reaction, periplasmatic | Chloramphenicol [periplasm] <-> Chloramphenicol [cytosol] | several | - | - | -
CHOLtex: Choline diffusion extracellular to periplasm | Choline [extracellular space] <-> Choline [periplasm] | several | - | - | -
CHLt2rpp: choline transport via proton symport, reversible, periplasmatic | Choline [periplasm] + H+ [periplasm] <-> Choline [cytosol] + H+ [cytosol] | several | - | - | -
CITtex: Citrate diffusion extracellular to periplasm | Citrate [extracellular space] <-> Citrate [periplasm] | several | - | - | -
FEDCabcpp: iron (III) dicitrate transport via ABC system, periplasmatic | ATP [cytosol] + 2 Citrate [periplasm] + Fe3+ [periplasm] + H2O [cytosol] -> ADP [cytosol] + 2 Citrate [cytosol] + Fe3+ [cytosol] + H+ [cytosol] + phosphate [cytosol] | several | - | - | -
CLtex: Chloride diffusion extracellular to periplasm | Chloride [extracellular space] <-> Chloride [periplasm] | several | - | - | -
r2137pp: Major Facilitator(MFS) TCDB:2.A.1.14.6, periplasmatic | Chloride [periplasm] <-> Chloride [cytosol] | several | - | - | -
CO2tex: carbon dioxide diffusion extracellular to periplasm | CO2 [extracellular space] <-> CO2 [periplasm] | several | - | - | -
CO2tpp: CO2 Transporter via Diffusion, periplasmatic | CO2 [periplasm] <-> CO2 [cytosol] | several | - | - | -
COBALT2tex: Co2+ diffusion extracellular to periplasm | Co2+ [extracellular space] <-> Co2+ [periplasm] | several | - | - | -
COBALTt5pp: cobalt transport in/out via permease (no H+), periplasmatic | Co2+ [cytosol] <-> Co2+ [periplasm] | several | - | - | -
CSNtex: cytosine diffusion extracellular to periplasm | cytosine [extracellular space] <-> cytosine [periplasm] | several | - | - | -
CSNt2pp: cytosine transport in via proton symport, periplasmatic | cytosine [periplasm] + H+ [periplasm] -> cytosine [cytosol] + H+ [cytosol] | several | - | - | -
CU2tex: Cu2+ diffusion extracellular to periplasm | Cu2+ [extracellular space] <-> Cu2+ [periplasm] | several | - | - | -
Cuabcpp: Copper transport via ABC system, periplasmatic | ATP [cytosol] + Cu2+ [periplasm] + H2O [cytosol] -> ADP [cytosol] + Cu2+ [cytosol] + H+ [cytosol] + phosphate [cytosol] | several | - | - | -
Cut1pp: Copper export via ATPase, periplasmatic | ATP [cytosol] + Cu2+ [cytosol] + H2O [cytosol] -> ADP [cytosol] + Cu2+ [periplasm] + H+ [cytosol] + phosphate [cytosol] | several | - | - | -
CYNTtex: Cyanate diffusion extracellular to periplasm | Cyanate [extracellular space] <-> Cyanate [periplasm] | several | - | - | -
CYNTt2pp: Cyanate transport via proton symport, periplasmatic | Cyanate [periplasm] + H+ [periplasm] -> Cyanate [cytosol] + H+ [cytosol] | several | - | - | -
CYS_Ltex: L-cysteine diffusion extracellular to periplasm | L-cysteine [extracellular space] <-> L-cysteine [periplasm] | several | - | - | -
CZPtex: Clonazepam diffusion extracellular to periplasm | Clonazepam [extracellular space] <-> Clonazepam [periplasm] | several | - | - | -
tCZPpp: Clonazepam transport, reversible, hypothetical reaction, periplasmatic | Clonazepam [periplasm] <-> Clonazepam [cytosol] | several | - | - | -
ETHSO3tex: ethanesulfonate diffusion extracellular to periplasm | ethanesulfonate [extracellular space] <-> ethanesulfonate [periplasm] | several | - | - | -
ETHSO3abcpp: ethanesulfonate transport via ABC system, periplasmatic | ATP [cytosol] + ethanesulfonate [periplasm] + H2O [cytosol] -> ADP [cytosol] + ethanesulfonate [cytosol] + H+ [cytosol] + phosphate [cytosol] | several | - | - | -
ETOHtex: ethanol diffusion extracellular to periplasm | Ethanol [extracellular space] <-> Ethanol [periplasm] | several | - | - | -
ETOHt2rpp: ethanol reversible transport via proton symport, periplasmatic | Ethanol [periplasm] + H+ [periplasm] <-> Ethanol [cytosol] + H+ [cytosol] | several | - | - | -
FE2tex: Fe2+ diffusion extracellular to periplasm | Fe2+ [extracellular space] <-> Fe2+ [periplasm] | several | - | - | -
FE2abcpp: iron (II) transport via ABC system, periplasmatic | ATP [cytosol] + Fe2+ [periplasm] + H2O [cytosol] -> ADP [cytosol] + Fe2+ [cytosol] + H+ [cytosol] + phosphate [cytosol] | several | - | - | -
FE3tex: Fe3+ diffusion extracellular to periplasm | Fe3+ [extracellular space] <-> Fe3+ [periplasm] | several | - | - | -
FE3abcpp: iron (III) transport via ABC system, periplasmatic | ATP [cytosol] + Fe3+ [periplasm] + H2O [cytosol] -> ADP [cytosol] + Fe3+ [cytosol] + H+ [cytosol] + phosphate [cytosol] | several | 3.6.3.30 | - | -
FUMtex: Fumarate diffusion extracellular to periplasm | Fumarate [extracellular space] <-> Fumarate [periplasm] | several | - | - | -
FUMt2_2pp: Fumarate transport via proton symport (2 H), periplasmatic | Fumarate [periplasm] + 2 H+ [periplasm] -> Fumarate [cytosol] + 2 H+ [cytosol] | several | - | - | -
FUMtpp: Fumarate transport via diffusion, periplasmatic | Fumarate [cytosol] <-> Fumarate [periplasm] | several | - | - | -
GALCT_Dtex: D-Galactarate diffusion extracellular to periplasm | D-Galactarate [extracellular space] <-> D-Galactarate [periplasm] | several | - | - | -
GALACtpp: galactarate transport in via proton symport, periplasmatic | D-Galactarate [periplasm] + H+ [periplasm] <-> D-Galactarate [cytosol] + H+ [cytosol] | several | - | - | -
GCALDtex: glycolaldehyde diffusion extracellular to periplasm | glycolaldehyde [extracellular space] <-> glycolaldehyde [periplasm] | several | - | - | -
GCALDtpp: Glycoaldehydye reversible transport, periplasmatic | glycolaldehyde [periplasm] <-> glycolaldehyde [cytosol] | several | - | - | -
GLCNtex: D-gluconate diffusion extracellular to periplasm | D-gluconate [extracellular space] <-> D-gluconate [periplasm] | several | - | - | -
GLCRtex: D-glucarate(2-) diffusion extracellular to periplasm | D-glucarate(2-) [extracellular space] <-> D-glucarate(2-) [periplasm] | several | - | - | -
GLCRt2pp: glucarate transport in via proton symport, periplasmatic | D-glucarate(2-) [periplasm] + H+ [periplasm] <-> D-glucarate(2-) [cytosol] + H+ [cytosol] | several | - | - | -
GLC_Dtex: D-glucose diffusion extracellular to periplasm | D-glucose [extracellular space] <-> D-glucose [periplasm] | several | - | - | -
GLCabcpp: D-glucose transport via ABC system, periplasmatic | ATP [cytosol] + D-glucose [periplasm] + H2O [cytosol] -> ADP [cytosol] + D-glucose [cytosol] + H+ [cytosol] + phosphate [cytosol] | several | 3.6.3.17 | - | -
GLU_Ltex: L-glutamate diffusion extracellular to periplasm | L-glutamate [extracellular space] <-> L-glutamate [periplasm] | several | - | - | -
GLUt2rpp: L-glutamate transport via proton symport, reversible, periplasmatic | L-glutamate [periplasm] + H+ [periplasm] <-> L-glutamate [cytosol] + H+ [cytosol] | several | - | - | -
GLUt4rpp: Na+/glutamate symport (reversible), periplasmatic | L-glutamate [periplasm] + Sodium [periplasm] <-> L-glutamate [cytosol] + Sodium [cytosol] | several | - | - | -
GLYASNtex: Glycyl-L-asparagine diffusion extracellular to periplasm | Glycyl-L-asparagine [extracellular space] <-> Glycyl-L-asparagine [periplasm] | several | - | - | -
GLYASNabcpp: Glycyl-L-asparagine transport via ABC system, periplasmatic | ATP [cytosol] + Glycyl-L-asparagine [periplasm] + H2O [cytosol] -> ADP [cytosol] + Glycyl-L-asparagine [cytosol] + H+ [cytosol] + phosphate [cytosol] | several | - | - | -
GLYASPtex: Glycyl-L-aspartate diffusion extracellular to periplasm | Glycyl-L-aspartate [extracellular space] <-> Glycyl-L-aspartate [periplasm] | several | - | - | -
GLYASPabcpp: Glycyl-L-aspartate transport via ABC system, periplasmatic | ATP [cytosol] + Glycyl-L-aspartate [periplasm] + H2O [cytosol] -> ADP [cytosol] + Glycyl-L-aspartate [cytosol] + H+ [cytosol] + phosphate [cytosol] | several | - | - | -
GLYBtex: glycine betaine diffusion extracellular to periplasm | glycine betaine [extracellular space] <-> glycine betaine [periplasm] | several | - | - | -
GLYBabcpp: Glycine betaine transport via ABC system, periplasmatic | ATP [cytosol] + glycine betaine [periplasm] + H2O [cytosol] -> ADP [cytosol] + glycine betaine [cytosol] + H+ [cytosol] + phosphate [cytosol] | several | - | - | -
GLYCYStex: Gly-Cys diffusion extracellular to periplasm | Gly-Cys [extracellular space] <-> Gly-Cys [periplasm] | several | - | - | -
GLYCYSabcpp: Gly-Cys ABC transporter, periplasmatic | ATP [cytosol] + Gly-Cys [periplasm] + H2O [cytosol] -> ADP [cytosol] + Gly-Cys [cytosol] + H+ [cytosol] + phosphate [cytosol] | several | - | - | -
GLYGLNtex: Glycyl-L-glutamine diffusion extracellular to periplasm | Glycyl-L-glutamine [extracellular space] <-> Glycyl-L-glutamine [periplasm] | several | - | - | -
GLYGLNabcpp: Glycyl-L-glutamine transport via ABC system, periplasmatic | ATP [cytosol] + Glycyl-L-glutamine [periplasm] + H2O [cytosol] -> ADP [cytosol] + Glycyl-L-glutamine [cytosol] + H+ [cytosol] + phosphate [cytosol] | several | - | - | -
GLYGLUtex: Glycyl-L-glutamate diffusion extracellular to periplasm | Glycyl-L-glutamate [extracellular space] <-> Glycyl-L-glutamate [periplasm] | several | - | - | -
GLYGLUabcpp: Glycyl-L-glutamate transport via ABC system, periplasmatic | ATP [cytosol] + Glycyl-L-glutamate [periplasm] + H2O [cytosol] -> ADP [cytosol] + Glycyl-L-glutamate [cytosol] + H+ [cytosol] + phosphate [cytosol] | several | - | - | -
GLYLEUtex: Glycylleucine diffusion extracellular to periplasm | Glycylleucine [extracellular space] <-> Glycylleucine [periplasm] | several | - | - | -
GLYLEUPEPT1tcpp: Transport of Glycylleucine by the Apical Pept1 Amino Acid Transporters, periplasmatic | Glycylleucine [periplasm] + H+ [periplasm] -> Glycylleucine [cytosol] + H+ [cytosol] | several | - | - | -
GLYMETtex: Glycyl-L-methionine diffusion extracellular to periplasm | Glycyl-L-methionine [extracellular space] <-> Glycyl-L-methionine [periplasm] | several | - | - | -
GLYMETabcpp: Glycyl-L-methionine transport via ABC system, periplasmatic | ATP [cytosol] + Glycyl-L-methionine [periplasm] + H2O [cytosol] -> ADP [cytosol] + Glycyl-L-methionine [cytosol] + H+ [cytosol] + phosphate [cytosol] | several | - | - | -
GLYPHEtex: Glycylphenylalanine diffusion extracellular to periplasm | Glycylphenylalanine [extracellular space] <-> Glycylphenylalanine [periplasm] | several | - | - | -
GLYPHEabcpp: Glycyl-L-phenylalanine transport via ABC system, periplasmatic | ATP [cytosol] + Glycylphenylalanine [periplasm] + H2O [cytosol] -> ADP [cytosol] + Glycylphenylalanine [cytosol] + H+ [cytosol] + phosphate [cytosol] | several | - | - | -
GLYPROtex: Glycylproline diffusion extracellular to periplasm | Glycylproline [extracellular space] <-> Glycylproline [periplasm] | several | - | - | -
GLYPROabcpp: Glycyl-L-proline transport via ABC system, periplasmatic | ATP [cytosol] + Glycylproline [periplasm] + H2O [cytosol] -> ADP [cytosol] + Glycylproline [cytosol] + H+ [cytosol] + phosphate [cytosol] | several | - | - | -
GLYTYRtex: Glycyl-L-tyrosine diffusion extracellular to periplasm | Glycyl-L-tyrosine [extracellular space] <-> Glycyl-L-tyrosine [periplasm] | several | - | - | -
GLYTYRabcpp: Glycyl-L-tyrosine transport via ABC system, periplasmatic | ATP [cytosol] + Glycyl-L-tyrosine [periplasm] + H2O [cytosol] -> ADP [cytosol] + Glycyl-L-tyrosine [cytosol] + H+ [cytosol] + phosphate [cytosol] | several | - | - | -
GLYtex: Glycine diffusion extracellular to periplasm | Glycine [extracellular space] <-> Glycine [periplasm] | several | - | - | -
GLYt2rpp: Glycine Reversible Transport via Proton Symport, periplasmatic | Glycine [periplasm] + H+ [periplasm] <-> Glycine [cytosol] + H+ [cytosol] | several | - | - | -